Purine and Pyrimidine Biosynthesis in an organism or community that the file does not name
Subsystem of lane821s003041_shovill (franciscozorrilla/soil_auxo), a genome-scale metabolic model of an organism or community that the file does not name. It holds 20 reactions and 20 genes.
The model file names no subsystems; reactions are grouped by the subsystem or pathway that their identifiers have in BiGG, VMH, KEGG or MetaCyc, so a group may be only a fragment of its pathway.

1. Aspartate carbamoyltransferase, EC 2.1.3.2
   L-Aspartate + Carbamoyl phosphate -> N-Carbamoyl-L-aspartate + H+ + Phosphate  (cytosol)
   Genes: contig00001_467
   Rhea 20013, 20014; KEGG R01397; MetaNetX MNXR96080

2. Dihydroorotase, EC 3.5.2.3
   (S)-Dihydroorotate + H2O <-> N-Carbamoyl-L-aspartate + H+  (cytosol)
   Genes: contig00001_466
   Rhea 24296, 24297; KEGG R01993; MetaNetX MNXR97428

3. CTP synthase (glutamine), EC 6.3.4.2
   ATP + L-Glutamine + H2O + UTP -> ADP + CTP + L-Glutamate + 2 H+ + Phosphate  (cytosol)
   Genes: contig00013_29
   Rhea 26426, 26427; KEGG R00573; MetaNetX MNXR96945

4. Dihydoorotic acid dehydrogenase  irreversible, EC 1.3.99.11
   (S)-Dihydroorotate + O2 -> Hydrogen peroxide + Orotate  (cytosol)
   Genes: contig00001_462 and contig00001_463
   Rhea 15441, 15442; MetaNetX MNXR97426

5. Orotate phosphoribosyltransferase, EC 2.4.2.10
   Orotidine 5'-phosphate + Diphosphate <-> Orotate + 5-Phospho-alpha-D-ribose 1-diphosphate  (cytosol)
   Genes: contig00001_460
   Rhea 10380, 10381; KEGG R01870; MetaNetX MNXR102231

6. Glutamine phosphoribosyldiphosphate amidotransferase, EC 2.4.2.14
   L-Glutamine + H2O + 5-Phospho-alpha-D-ribose 1-diphosphate -> L-Glutamate + Diphosphate + 5-Phospho-beta-D-ribosylamine  (cytosol)
   Genes: contig00011_183
   Rhea 14905, 14906; KEGG R01072; MetaNetX MNXR100287

7. Phosphoribosylglycinamide synthase, EC 6.3.4.13
   ATP + Glycine + 5-Phospho-beta-D-ribosylamine <-> ADP + N1-(5-Phospho-D-ribosyl)glycinamide + H+ + Phosphate  (cytosol)
   Genes: contig00011_179
   KEGG R04144; MetaNetX MNXR103139

8. Phosphoribosylglycinamide formyltransferase, EC 2.1.2.2
   10-Formyltetrahydrofolate + N1-(5-Phospho-D-ribosyl)glycinamide <-> N2-Formyl-N1-(5-phospho-D-ribosyl)glycinamide + H+ + 5,6,7,8-Tetrahydrofolate  (cytosol)
   Genes: contig00011_181
   Rhea 15053, 15054; KEGG R04325; MetaNetX MNXR99623

9. Phosphoribosylaminoimidazolecarboxamide formyltransferase, EC 2.1.2.3
   10-Formyltetrahydrofolate + 5-Amino-1-(5-Phospho-D-ribosyl)imidazole-4-carboxamide <-> 5-Formamido-1-(5-phospho-D-ribosyl)imidazole-4-carboxamide + 5,6,7,8-Tetrahydrofolate  (cytosol)
   Genes: contig00011_180
   Rhea 22192, 22193; KEGG R04560; MetaNetX MNXR95639

10. IMP cyclohydrolase, EC 2.1.2.3, 3.5.4.10
   H2O + IMP <-> 5-Formamido-1-(5-phospho-D-ribosyl)imidazole-4-carboxamide  (cytosol)
   Genes: contig00011_180
   Rhea 18445, 18446; KEGG R01127; MetaNetX MNXR100783

11. Orotidine-5'-phosphate decarboxylase, EC 4.1.1.23
   H+ + Orotidine 5'-phosphate -> CO2 + UMP  (cytosol)
   Genes: contig00001_461
   Rhea 11596, 11597; KEGG R00965; MetaNetX MNXR102190

12. Phosphoribosylaminoimidazolesuccinocarboxamide synthase, EC 6.3.2.6
   5-amino-1-(5-phospho-D-ribosyl)imidazole-4-carboxylate + L-Aspartate + ATP -> (S)-2-[5-Amino-1-(5-phospho-D-ribosyl)imidazole-4-carboxamido]succinate + ADP + H+ + Phosphate  (cytosol)
   Genes: contig00011_187 or contig00019_73
   Rhea 22628, 22629; KEGG R04591; MetaNetX MNXR108987

13. Adenylosuccinate lyase, EC 4.3.2.2
   (S)-2-[5-Amino-1-(5-phospho-D-ribosyl)imidazole-4-carboxamido]succinate <-> 5-Amino-1-(5-Phospho-D-ribosyl)imidazole-4-carboxamide + Fumarate  (cytosol)
   Genes: contig00011_188
   Rhea 23920, 23921; KEGG R04559; MetaNetX MNXR108966

14. Adenylsuccinate lyase, EC 4.3.2.2
   N6-(1,2-Dicarboxyethyl)-AMP <-> AMP + Fumarate  (cytosol)
   Genes: contig00011_188
   Rhea 16853, 16854; KEGG R01083; MetaNetX MNXR95493

15. Adenylosuccinate synthase, EC 6.3.4.4
   L-Aspartate + GTP + IMP -> N6-(1,2-Dicarboxyethyl)-AMP + GDP + 2 H+ + Phosphate  (cytosol)
   Genes: contig00021_65
   Rhea 15753, 15754; KEGG R01135; MetaNetX MNXR95495

16. Guanylate kinase  GMPdATP, EC 2.7.4.8
   DATP + GMP <-> DADP + GDP  (cytosol)
   Genes: contig00001_445
   MetaNetX MNXR100145

17. GMP reductase, EC 1.7.1.7
   GMP + 2 H+ + Nicotinamide adenine dinucleotide phosphate - reduced -> IMP + Nicotinamide adenine dinucleotide phosphate + Ammonium  (cytosol)
   Genes: contig00021_15
   Rhea 17185, 17186; KEGG R01134; MetaNetX MNXR100382

18. IMP dehydrogenase, EC 1.1.1.205
   H2O + IMP + Nicotinamide adenine dinucleotide -> H+ + Nicotinamide adenine dinucleotide - reduced + Xanthosine 5'-phosphate  (cytosol)
   Genes: contig00034_1
   Rhea 11708, 11709; KEGG R01130; MetaNetX MNXR100830

19. GMP synthase, EC 6.3.5.2
   ATP + Ammonium + Xanthosine 5'-phosphate -> AMP + GMP + 2 H+ + Diphosphate  (cytosol)
   Genes: contig00009_136
   Rhea 18301, 18302; KEGG R01230; MetaNetX MNXR100383

20. GMP synthase, EC 6.3.5.2
   ATP + L-Glutamine + H2O + Xanthosine 5'-phosphate -> AMP + L-Glutamate + GMP + 2 H+ + Diphosphate  (cytosol)
   Genes: contig00009_136 or contig00026_62
   Rhea 11680, 11681; KEGG R01231; MetaNetX MNXR100384